One subsystem of AGORA2 Escherichia coli KTE173, a genome-scale metabolic model of Escherichia coli KTE173, version 2.01: 47 reactions and 77 genes.

- 1-Pyrroline-4-hydroxy-2-carboxylate + H2O + H+ ⇌ 2,5-Dioxopentanoate + Ammonium in the cytosol. 1-Pyrroline-4-hydroxy-2-carboxylate aminohydrolase (decyclizing) (EC 3.5.4.22), encoded by A133_RS19305.
- 5-Deoxyadenosine + H2O → 5-deoxyribose + Adenine in the cytosol. 5-deoxyadenosine nuclosidase, no gene assigned.
- trans-Aconitate + S-Adenosyl-L-methionine → E-3-carboxy-2-pentenedioate 6-methyl ester + S-Adenosyl-L-homocysteine in the cytosol. Trans-aconitate methyltransferase (EC 2.1.1.144), encoded by A133_RS14220 or WP_001286537.1.
- S-Adenosyl-L-methionine + [Myeline basic protein] L-arginine ⇌ S-Adenosyl-L-homocysteine + H+ + [Myeline basic protein] N(omega)-methyl-L-arginine in the cytosol. S-Adenosyl-L-methionine:[myelin-basic-protein]-arginine N-omega methyltransferase, encoded by WP_000095941.1.
- N(2)-acetyl-L-ornithine + 2-Oxoglutarate ⇌ 2-acetamido-5-oxopentanoate + L-glutamate in the cytosol. acetylornithine transaminase (EC 2.6.1.11), encoded by 1181724.3.5081_7.peg.
- ATP + L-glutamate → ADP + L-Glutamate 5-phosphate in the cytosol. glutamate 5-kinase (EC 2.7.2.11), encoded by 1181724.3.813.peg.
- L-Glutamate 5-phosphate + H+ + NADPH ⇌ L-Glutamate 5-semialdehyde + NADP+ + phosphate in the cytosol. Glutamate-5-semialdehyde dehydrogenase, reversible (EC 1.2.1.41), encoded by 1181724.3.814.peg.
- N(2)-acetyl-L-ornithine + L-glutamate ⇌ N-acetyl-L-glutamate(2-) + Ornithine in the cytosol. ornithine transacetylase (EC 2.3.1.35), encoded by 1181724.3.5080_17.peg.
- N-acetyl-L-glutamate(2-) + ATP → N-acetyl-L-gamma-glutamyl phosphate(3-) + ADP in the cytosol. acetylglutamate kinase (EC 2.7.2.8), encoded by (A133_RS00240 or WP_015675033.1) or (A133_RS00240 or WP_015675033.1).
- 4-Aminobutanoate + L-arginine ⇌ 4-Guanidinobutanoate + Ornithine in the cytosol. L-Arginine:glycine amidinotransferase, encoded by A133_RS00300 or A133_RS21370 or A133_RS09485 or A133_RS17405.
- 4-Guanidinobutanoate + H2O ⇌ 4-Aminobutanoate + Urea in the cytosol. 4-Guanidinobutanoate amidinohydrolase, encoded by A133_RS19625 or WP_001295811.1.
- S-Adenosyl-L-methionine + H+ → S-Adenosylmethioninamine + CO2 in the cytosol. Adenosylmethionine Decarboxylase (EC 4.1.1.50), encoded by A133_RS20785.
- Allophanate + H2O + 3 H+ → 2 CO2 + 2 Ammonium in the cytosol. allophanate hydrolase (EC 3.5.1.54), encoded by A133_RS17960 and A133_RS17965.
- 4-Guanidinobutanamide + H2O → 4-Guanidinobutanoate + Ammonium in the cytosol. amidase (EC 3.5.1.4), encoded by A133_RS20300.
- H2O + 2-Phenylacetamide → Ammonium + phenylacetate in the cytosol. amidase (EC 3.5.1.4), encoded by A133_RS20300.
- Acetamide + H2O → Acetate + Ammonium in the cytosol. amidase (EC 3.5.1.4), encoded by A133_RS20300.
- Acrylamide + H2O → acrylate + Ammonium in the cytosol. amidase (EC 3.5.1.4), encoded by A133_RS20300.
- L-arginine + H2O → L-citrulline + Ammonium in the cytosol. Arginine deiminase (EC 3.5.3.6), encoded by (WP_001531231.1 or A133_RS22340) or (A133_RS22340 or WP_001531231.1).
- L-arginine + H+ → agmatinium(2+) + CO2 in the cytosol. arginine decarboxylase (EC 4.1.1.19), encoded by A133_RS23040 or A133_RS07195 or (WP_000978630.1 or WP_001295380.1).
- agmatinium(2+) + H2O → Putrescine + Urea in the cytosol. agmatinase (EC 3.5.3.11), encoded by WP_000105562.1 or A133_RS07205.
- Putrescine + Spermidine ⇌ trimethylenediaminium + Homospermidine in the cytosol. Spermidine:putrescine 4-aminobutyltransferase, encoded by A133_RS00345 or WP_000197203.1.
- 2 Putrescine ⇌ Homospermidine + Ammonium in the cytosol. Putrescine:putrescine 4-aminobutyltransferase (ammonia-forming), encoded by A133_RS00345 or WP_000197203.1.
- 2-Oxoglutarate + Putrescine → 4-Aminobutanal + L-glutamate in the cytosol. Putrescine Transaminase (EC 2.6.1.29), encoded by A133_RS04720 or WP_032143431.1.
- L-arginine ⇌ D-arginine in the cytosol. Arginine racemase, encoded by A133_RS10265 or A133_RS00815.
- L-arginine + Succinyl-CoA → CoA + H+ + N2-Succinyl-L-arginine in the cytosol. Arginine succinyltransferase (EC 2.3.1.109), encoded by A133_RS13295 or WP_000989435.1.
- 2 H2O + 2 H+ + N2-Succinyl-L-arginine → CO2 + 2 Ammonium + N2-Succinyl-L-ornithine in the cytosol. Succinylarginine dihydrolase (EC 2.6.1.69), encoded by (WP_000994985.1 or A133_RS13305) or (WP_001531231.1 or A133_RS22340).
- 2-Oxoglutarate + N2-Succinyl-L-ornithine → L-glutamate + N2-Succinyl-L-glutamate 5-semialdehyde in the cytosol. Succinylornithine transaminase (EC 2.6.1.81), encoded by A133_RS13290.
- H2O + NAD+ + N2-Succinyl-L-glutamate 5-semialdehyde → 2 H+ + NADH + N2-Succinyl-L-glutamate in the cytosol. Succinylglutamic semialdehyde dehydrogenase (EC 1.2.1.71), encoded by A133_RS13300.
- H2O + N2-Succinyl-L-glutamate → L-glutamate + Succinate in the cytosol. Succinylglutamate desuccinylase (EC 3.5.1.96), encoded by (A133_RS13310 or WP_000368514.1) or (WP_000368514.1 or A133_RS13310).
- ATP + CO2 + Ammonium ⇌ ADP + Carbamoyl phosphate + 2 H+ in the cytosol. Carbamate kinase (EC 2.7.2.2), encoded by WP_000661637.1 or WP_000428627.1 or WP_000240546.1 or A133_RS18780 or WP_000855407.1 or A133_RS22345 or WP_000037984.1 or A133_RS19675 or A133_RS00945.
- N(2)-acetyl-L-ornithine + Carbamoyl phosphate → N-Acetyl-L-citrulline + phosphate in the cytosol. N-acetylornithine carbamoyltransferase (EC 2.1.3.9), encoded by WP_000098615.1 or A133_RS00970 or WP_001246062.1 or A133_RS07215 or WP_001088086.1 or A133_RS09480 or WP_000087313.1.
- creatinine + H2O + H+ ⇌ N-Methylhydantoin + Ammonium in the cytosol. Creatinine iminohydrolase, encoded by A133_RS14965 or WP_001176294.1.
- 2-Oxoglutarate + erythro-4-hydroxy-L-glutamate(1-) → 4-hydroxy-2-oxoglutarate(2-) + L-glutamate in the cytosol. L-Erythro-4-Hydroxyglutamate:2-Oxoglutarate Aminotransferase (EC 2.6.1.1), encoded by A133_RS16905 or WP_000462681.1.
- 4-hydroxy-2-oxoglutarate(2-) ⇌ glyoxylate + Pyruvate in the cytosol. 2-dehydro-3-deoxy-phosphogluconate aldolase (EC 4.1.2.14), encoded by (A133_RS12820 and A133_RS12820) or A133_RS12820.
- gamma-glutamyl-gamma-butyraldehyde + H2O + NADP+ ⇌ gamma-glutamyl-gamma aminobutyric acid + 2 H+ + NADPH in the cytosol. gamma-glutamyl-gamma aminobutyric acid dehydrogenase (EC 1.2.1.-), encoded by WP_000799949.1 or WP_001289165.1 or A133_RS03000.
- gamma-glutamyl-gamma-butyraldehyde + H2O + NAD+ ⇌ gamma-glutamyl-gamma aminobutyric acid + 2 H+ + NADH in the cytosol. Gamma-glutamyl-gamma aminobutyric acid dehydrogenase, NAD (EC 1.2.1.-), encoded by WP_000799949.1 or WP_001289165.1 or A133_RS03000.
- 5-Methylthioadenosine + H2O → 5-Methylthio-D-ribose + Adenine in the cytosol. methylthioadenosine nucleosidase (EC 3.2.2.16), encoded by A133_RS20565 and A133_RS20565.
- 5-Methylthio-D-ribose + ATP → 5-Methylthio-5-deoxy-D-ribose 1-phosphate + ADP + H+ in the cytosol. 5-methylthioribose kinase (EC 2.7.1.100), encoded by A133_RS21940 or WP_000132325.1.
- 5-Methylthio-5-deoxy-D-ribose 1-phosphate ⇌ 5-Methylthio-5-deoxy-D-ribulose 1-phosphate in the cytosol. 5-Methylthioribose-1-Phosphate Isomerase (EC 5.3.1.23), encoded by WP_001022015.1 or A133_RS21935.
- NADP+ + L-proline ⇌ 1-Pyrroline-5-carboxylate + 2 H+ + NADPH in the cytosol. L-ProlineNADP+ 5-oxidoreductase (EC 1.5.1.2), encoded by A133_RS19450 or WP_001295822.1.
- NAD+ + L-proline → 1-Pyrroline-5-carboxylate + 2 H+ + NADH in the cytosol. L-ProlineNAD+ 5-Oxidoreductase (EC 1.5.1.2, 1.5.99.8), encoded by A133_RS19450 or WP_001295822.1.
- FAD + L-proline → 1-Pyrroline-5-carboxylate + FADH2 + H+ in the cytosol. Proline Dehydrogenase (EC 1.5.-.-, 1.5.99.8), encoded by A133_RS16555.
- trans-4-hydroxy-L-proline + FAD ⇌ L-1-Pyrroline-3-hydroxy-5-carboxylate + FADH2 + H+ in the cytosol. Proline dehydrogenase (trans-4-Hydroxy-L-proline) (EC 1.5.99.8), encoded by A133_RS16555.
- Glutathionylspermidine + H2O → Reduced glutathione + Spermidine in the cytosol. Glutathionylspermidine amidase (EC 3.5.1.78), encoded by A133_RS05195.
- ATP + Reduced glutathione + Spermidine → ADP + Glutathionylspermidine + H+ + phosphate in the cytosol. Glutathionylspermidine synthetase (EC 6.3.1.8), encoded by A133_RS05195.
- Acetyl-CoA + Spermidine → N(1)-acetylspermidinium(2+) + CoA + H+ in the cytosol. Spermidine acetyltransferase (EC 2.3.1.57), encoded by WP_001138584.1 or A133_RS14085.
- Acetyl-CoA + Spermidine → CoA + H+ + N(8)-acetylspermidinium(2+) in the cytosol. Spermidine acetyltransferase (N8) (EC 2.3.1.57, 2.6.1.29), encoded by WP_001138584.1 or A133_RS14085.

Subsystem: Arginine and proline metabolism